Duganella_sp_CF402_proteins_newids (pranjan77/syncom_tests): Membrane Lipid Metabolism
Organism: Duganella sp. CF402
22 reactions and 20 genes.
The model file names no subsystems; reactions are grouped by the subsystem or pathway that their identifiers have in BiGG, VMH, KEGG or MetaCyc, so a group may be only a fragment of its pathway.

1. 3-ketoacyl-CoA thiolase
   3-Oxododecanoyl-CoA + Coenzyme A → Acetyl-CoA + Decanoyl-CoA (n-C10:0CoA)  (cytosol)
   Genes: Duganella_sp_CF402_Ga0066743_0570 or Duganella_sp_CF402_Ga0066743_5180

2. Acetyl-CoA C-acetyltransferase, EC 2.3.1.9
   2 Acetyl-CoA ⇌ Acetoacetyl-CoA + Coenzyme A  (cytosol)
   Genes: Duganella_sp_CF402_Ga0066743_0570 or Duganella_sp_CF402_Ga0066743_0873 or Duganella_sp_CF402_Ga0066743_1004 or Duganella_sp_CF402_Ga0066743_1789 or Duganella_sp_CF402_Ga0066743_4648 or Duganella_sp_CF402_Ga0066743_4964 or Duganella_sp_CF402_Ga0066743_5180
   Rhea 21036, 21037; KEGG R00238; MetaNetX MNXR95194

3. 3-hydroxyacyl-CoA dehydrogenase (acetoacetyl-CoA), EC 1.1.1.35
   Acetoacetyl-CoA + H+ + Nicotinamide adenine dinucleotide - reduced ⇌ (S)-3-Hydroxybutanoyl-CoA + Nicotinamide adenine dinucleotide  (cytosol)
   Genes: Duganella_sp_CF402_Ga0066743_3668
   Rhea 30799, 30800; KEGG R01975; MetaNetX MNXR100541

4. Acetyl-CoA C-acyltransferase (butanoyl-CoA) (r), EC 2.3.1.16, 2.3.1.9
   Acetyl-CoA + Butanoyl-CoA ⇌ 3-Oxohexanoyl-CoA + Coenzyme A  (cytosol)
   Genes: Duganella_sp_CF402_Ga0066743_0570 or Duganella_sp_CF402_Ga0066743_0873 or Duganella_sp_CF402_Ga0066743_4648
   Rhea 31111, 31112; KEGG R01177; MetaNetX MNXR95196

5. Acetyl-CoA C-acyltransferase (hexanoyl-CoA) (r), EC 2.3.1.9
   Acetyl-CoA + Hexanoyl-CoA (n-C6:0CoA) ⇌ 3-Oxooctanoyl-CoA + Coenzyme A  (cytosol)
   Genes: Duganella_sp_CF402_Ga0066743_0570 or Duganella_sp_CF402_Ga0066743_0873 or Duganella_sp_CF402_Ga0066743_4648
   MetaNetX MNXR95197

6. 3-hydroxyacyl-CoA dehydrogenase (3-oxooctanoyl-CoA), EC 1.1.1.211, 1.1.1.35
   3-Oxooctanoyl-CoA + H+ + Nicotinamide adenine dinucleotide - reduced ⇌ (S)-3-Hydroxyoctanoyl-CoA + Nicotinamide adenine dinucleotide  (cytosol)
   Genes: Duganella_sp_CF402_Ga0066743_4650
   Rhea 31195, 31196; KEGG R04745; MetaNetX MNXR100544

7. 3-hydroxyacyl-CoA dehydratase (3-hydroxyoctanoyl-CoA), EC 4.2.1.17, 4.2.1.74
   (S)-3-Hydroxyoctanoyl-CoA ⇌ H2O + Trans-Oct-2-enoyl-CoA  (cytosol)
   Genes: Duganella_sp_CF402_Ga0066743_0872 or Duganella_sp_CF402_Ga0066743_3658 or Duganella_sp_CF402_Ga0066743_4444
   Rhea 31199, 31200; KEGG R04746; MetaNetX MNXR97888

8. Acyl-CoA dehydrogenase (octanoyl-CoA), EC 1.3.3.6, 1.3.8.7, 1.3.8.8, 1.3.99.-, 1.3.99.3
   Flavin adenine dinucleotide oxidized + Octanoyl-CoA (n-C8:0CoA) ⇌ Flavin adenine dinucleotide reduced + Trans-Oct-2-enoyl-CoA  (cytosol)
   Genes: Duganella_sp_CF402_Ga0066743_0718 or Duganella_sp_CF402_Ga0066743_1005 or Duganella_sp_CF402_Ga0066743_3357 or Duganella_sp_CF402_Ga0066743_3657 or Duganella_sp_CF402_Ga0066743_3840
   Rhea 30943, 30944; KEGG R03777; MetaNetX MNXR95304

9. Acetyl-CoA C-acyltransferase (octanoyl-CoA) (r), EC 2.3.1.16, 2.3.1.9
   Acetyl-CoA + Octanoyl-CoA (n-C8:0CoA) ⇌ 3-Oxodecanoyl-CoA + Coenzyme A  (cytosol)
   Genes: Duganella_sp_CF402_Ga0066743_0570 or Duganella_sp_CF402_Ga0066743_0873 or Duganella_sp_CF402_Ga0066743_4648
   Rhea 31087, 31088; KEGG R03778; MetaNetX MNXR95198

10. 3-hydroxyacyl-CoA dehydrogenase (3-oxodecanoyl-CoA), EC 1.1.1.211, 1.1.1.35
   3-Oxodecanoyl-CoA + H+ + Nicotinamide adenine dinucleotide - reduced ⇌ (S)-3-Hydroxydecanoyl-CoA + Nicotinamide adenine dinucleotide  (cytosol)
   Genes: Duganella_sp_CF402_Ga0066743_4650
   Rhea 31187, 31188; KEGG R04743; MetaNetX MNXR100545

11. 3-hydroxyacyl-CoA dehydratase (3-hydroxydecanoyl-CoA), EC 4.2.1.17, 4.2.1.74
   (S)-3-Hydroxydecanoyl-CoA ⇌ Trans-Dec-2-enoyl-CoA + H2O  (cytosol)
   Genes: Duganella_sp_CF402_Ga0066743_0872 or Duganella_sp_CF402_Ga0066743_3658 or Duganella_sp_CF402_Ga0066743_4444
   Rhea 31191, 31192; KEGG R04744; MetaNetX MNXR97889

12. Acetyl-CoA C-acyltransferase (dodecanoyl-CoA) (r), EC 2.3.1.16, 2.3.1.9
   Acetyl-CoA + Dodecanoyl-CoA (n-C12:0CoA) ⇌ 3-Oxotetradecanoyl-CoA + Coenzyme A  (cytosol)
   Genes: Duganella_sp_CF402_Ga0066743_0570 or Duganella_sp_CF402_Ga0066743_0873
   Rhea 31091, 31092; KEGG R03858; MetaNetX MNXR95201

13. 3-ketoacyl-CoA thiolase
   3-Oxotetradecanoyl-CoA + Coenzyme A → Acetyl-CoA + Dodecanoyl-CoA (n-C12:0CoA)  (cytosol)
   Genes: Duganella_sp_CF402_Ga0066743_0570 or Duganella_sp_CF402_Ga0066743_5180

14. Acyl-CoA dehydrogenase (dodecanoyl-CoA), EC 1.3.3.6, 1.3.8.7, 1.3.8.8, 1.3.99.-, 1.3.99.3
   Dodecanoyl-CoA (n-C12:0CoA) + Flavin adenine dinucleotide oxidized ⇌ Trans-Dodec-2-enoyl-CoA + Flavin adenine dinucleotide reduced  (cytosol)
   Genes: Duganella_sp_CF402_Ga0066743_0718 or Duganella_sp_CF402_Ga0066743_1005 or Duganella_sp_CF402_Ga0066743_3357 or Duganella_sp_CF402_Ga0066743_3657 or Duganella_sp_CF402_Ga0066743_3840 or Duganella_sp_CF402_Ga0066743_4062
   Rhea 31039, 31040; KEGG R03857; MetaNetX MNXR95299

15. 3-hydroxyacyl-CoA dehydratase (3-hydroxydodecanoyl-CoA), EC 4.2.1.17, 4.2.1.74
   (S)-3-Hydroxydodecanoyl-CoA ⇌ Trans-Dodec-2-enoyl-CoA + H2O  (cytosol)
   Genes: Duganella_sp_CF402_Ga0066743_0872 or Duganella_sp_CF402_Ga0066743_3658 or Duganella_sp_CF402_Ga0066743_4444
   Rhea 31075, 31076; KEGG R04170; MetaNetX MNXR97890

16. 3-hydroxyacyl-CoA dehydrogenase (3-oxotetradecanoyl-CoA), EC 1.1.1.211, 1.1.1.35
   3-Oxotetradecanoyl-CoA + H+ + Nicotinamide adenine dinucleotide - reduced ⇌ (S)-3-Hydroxytetradecanoyl-CoA + Nicotinamide adenine dinucleotide  (cytosol)
   Genes: Duganella_sp_CF402_Ga0066743_4650
   Rhea 31167, 31168; KEGG R04739; MetaNetX MNXR100547

17. 3-hydroxyacyl-CoA dehydratase (3-hydroxytetradecanoyl-CoA), EC 4.2.1.17, 4.2.1.74
   (S)-3-Hydroxytetradecanoyl-CoA ⇌ H2O + Trans-Tetradec-2-enoyl-CoA  (cytosol)
   Genes: Duganella_sp_CF402_Ga0066743_0872 or Duganella_sp_CF402_Ga0066743_3658 or Duganella_sp_CF402_Ga0066743_4444
   Rhea 31171, 31172; KEGG R04740; MetaNetX MNXR97891

18. Acyl-CoA dehydrogenase (tetradecanoyl-CoA), EC 1.3.3.6, 1.3.8.7, 1.3.8.8, 1.3.8.9, 1.3.99.-, 1.3.99.3
   Flavin adenine dinucleotide oxidized + Tetradecanoyl-CoA (n-C14:0CoA) ⇌ Flavin adenine dinucleotide reduced + Trans-Tetradec-2-enoyl-CoA  (cytosol)
   Genes: Duganella_sp_CF402_Ga0066743_0718 or Duganella_sp_CF402_Ga0066743_1005 or Duganella_sp_CF402_Ga0066743_3357 or Duganella_sp_CF402_Ga0066743_3657 or Duganella_sp_CF402_Ga0066743_3840 or Duganella_sp_CF402_Ga0066743_4062
   Rhea 28358, 28359; KEGG R03990; MetaNetX MNXR95300

19. Acyl-CoA dehydrogenase (hexanoyl-CoA), EC 1.3.99.3
   Flavin adenine dinucleotide oxidized + Hexanoyl-CoA (n-C6:0CoA) ⇌ Flavin adenine dinucleotide reduced + Trans-Hex-2-enoyl-CoA  (cytosol)
   Genes: Duganella_sp_CF402_Ga0066743_0718 or Duganella_sp_CF402_Ga0066743_1005 or Duganella_sp_CF402_Ga0066743_3357 or Duganella_sp_CF402_Ga0066743_3657 or Duganella_sp_CF402_Ga0066743_3840 or Duganella_sp_CF402_Ga0066743_5178
   MetaNetX MNXR95303

20. Acyl-CoA dehydrogenase (hexadecanoyl-CoA), EC 1.3.3.6, 1.3.8.7, 1.3.8.8, 1.3.8.9, 1.3.99.-, 1.3.99.3
   Flavin adenine dinucleotide oxidized + Palmitoyl-CoA (n-C16:0CoA) ⇌ Flavin adenine dinucleotide reduced + Trans-Hexadec-2-enoyl-CoA  (cytosol)
   Genes: Duganella_sp_CF402_Ga0066743_0718 or Duganella_sp_CF402_Ga0066743_1005 or Duganella_sp_CF402_Ga0066743_3357 or Duganella_sp_CF402_Ga0066743_3657 or Duganella_sp_CF402_Ga0066743_4651
   Rhea 30747, 30748; KEGG R01279; MetaNetX MNXR95301

21. Acyl-CoA dehydrogenase (butanoyl-CoA), EC 1.3.3.6, 1.3.8.1, 1.3.8.7, 1.3.99.-, 1.3.99.3
   Butanoyl-CoA + Flavin adenine dinucleotide oxidized → Crotonoyl-CoA + Flavin adenine dinucleotide reduced  (cytosol)
   Genes: Duganella_sp_CF402_Ga0066743_0718 or Duganella_sp_CF402_Ga0066743_1005 or Duganella_sp_CF402_Ga0066743_3357 or Duganella_sp_CF402_Ga0066743_3657 or Duganella_sp_CF402_Ga0066743_5178
   Rhea 24004, 24005; KEGG R01175; MetaNetX MNXR95302

22. Acyl-CoA dehydrogenase (butanoyl-CoA)
   Crotonoyl-CoA + Flavin adenine dinucleotide reduced → Butanoyl-CoA + Flavin adenine dinucleotide oxidized  (cytosol)
   Genes: Duganella_sp_CF402_Ga0066743_3657

Genes: Duganella_sp_CF402_Ga0066743_0570, Duganella_sp_CF402_Ga0066743_5180, Duganella_sp_CF402_Ga0066743_0873, Duganella_sp_CF402_Ga0066743_1004, Duganella_sp_CF402_Ga0066743_1789, Duganella_sp_CF402_Ga0066743_4648, Duganella_sp_CF402_Ga0066743_4964, Duganella_sp_CF402_Ga0066743_0718, Duganella_sp_CF402_Ga0066743_1005, Duganella_sp_CF402_Ga0066743_3357, Duganella_sp_CF402_Ga0066743_3657, Duganella_sp_CF402_Ga0066743_5178, Duganella_sp_CF402_Ga0066743_3840, Duganella_sp_CF402_Ga0066743_4062, Duganella_sp_CF402_Ga0066743_4651, Duganella_sp_CF402_Ga0066743_0872, Duganella_sp_CF402_Ga0066743_3658, Duganella_sp_CF402_Ga0066743_4444, Duganella_sp_CF402_Ga0066743_3668, Duganella_sp_CF402_Ga0066743_4650